One subsystem of Lactobacillus casei CRF28 (Tjmoutinho/Lactobacillus), a genome-scale metabolic model of Lacticaseibacillus casei CRF28: 3 reactions and 2 genes.
The model file names no subsystems; reactions are grouped by the subsystem or pathway that their identifiers have in BiGG, VMH, KEGG or MetaCyc, so a group may be only a fragment of its pathway.

1. rxn03366, EC 1.2.1.-
   H2O + NADP + 5-(2'-Formylethyl)-4,6-dihydroxypicolinate <=> NADPH + 2 H+ + 5-(2'-Carboxyethyl)-4,6-dihydroxypicolinate  (cytosol)
   Genes: 1051654_._3_._peg_._54

2. rxn03365, EC 1.2.1.-
   H2O + NAD + 5-(2'-Formylethyl)-4,6-dihydroxypicolinate <=> NADH + 2 H+ + 5-(2'-Carboxyethyl)-4,6-dihydroxypicolinate  (cytosol)
   Genes: 1051654_._3_._peg_._54

3. 2-oxoadipate dehydrogenase complex, EC 1.2.4.2, 1.8.1.4, 2.3.1.61
   NAD + CoA + H+ + 2-Oxoadipate <=> NADH + CO2 + Glutaryl-CoA  (cytosol)
   Genes: 1051654_._3_._peg_._324

Genes: 1051654_._3_._peg_._54, 1051654_._3_._peg_._324

Subsystem: Tryptophan metabolism